Path2Models BMID000000142201: Biosynthesis of vancomycin group antibiotics
Organism: Thioflavicoccus mobilis 8321
1 reaction and 1 gene.
The model assigns no subsystems; reactions are grouped by the KEGG pathway of their KEGG reaction, so a group may be only a fragment of its pathway. Arrows are two-way because the pipeline did not curate directions.

1. dTDPglucose 4,6-hydro-lyase (MNXR5009_i), EC 4.2.1.46
   H2O + dTDP-4-dehydro-6-deoxy-alpha-D-glucose <-> dTDP-alpha-D-glucose  (intracellular)
   Genes: Thimo_3055